AGORA2 Cutibacterium acnes HL074PA1: Unassigned
Organism: Cutibacterium acnes HL074PA1
5 reactions and 22 genes.

- ATP + proton + Propionate => Propinol adenylate + Diphosphate in the cytosol. Propanoate:CoA ligase (AMP-forming) irreversible, encoded by HMPREF9574_RS05860 or HMPREF9574_RS05865 or HMPREF9574_RS12635.
- Propinol adenylate + Coenzyme A <=> AMP + proton + Propanoyl-CoA in the cytosol. Propinol Adenylate:Coa Ligase (AMP-Forming) Ec:6.2.1.17 Ec:6.2.1.1, encoded by HMPREF9574_RS05860 or HMPREF9574_RS05865 or HMPREF9574_RS12635. MetaNetX MNXR5630.
- ATP + D-glycerate => 3-Phospho-D-glycerate + ADP + proton in the cytosol. ATP:(R)-Glycerate 3-Phosphotransferase Ec:2.7.1.31, encoded by (HMPREF9574_RS13175 or WP_073842130.1 or HMPREF9574_RS04255 or HMPREF9574_RS08150 or HMPREF9574_RS00120 or HMPREF9574_RS04920 or HMPREF9574_RS08940 or HMPREF9574_RS12605 or HMPREF9574_RS05750 or HMPREF9574_RS13045 or HMPREF9574_RS06055 or HMPREF9574_RS03860 or HMPREF9574_RS04960 or HMPREF9574_RS06045 or HMPREF9574_RS12445 or HMPREF9574_RS00580) or (HMPREF9574_RS04300 or WP_002520548.1). MetaNetX MNXR2756.
- Isocitrate + Nicotinamide adenine dinucleotide phosphate <=> oxalatosuccinate(3-) + proton + Nicotinamide adenine dinucleotide phosphate - reduced in the cytosol. Isocitrate:NADP+ Oxidoreductase (Decarboxylating) Ec:1.1.1.42, encoded by HMPREF9574_RS09585. KEGG R01899; MetaNetX MNXR105340.
- oxalatosuccinate(3-) + proton => 2-Oxoglutarate + Carbon dioxide in the cytosol. Oxalosuccinate:NADP+ Oxidoreductase (Decarboxylating) Ec:1.1.1.42, encoded by HMPREF9574_RS09585. KEGG R00268; MetaNetX MNXR105305.